Transport, solvent extrusion in an organism or community that the file does not name
Subsystem of SRR9220233.asm1 (Gibbons-Lab/2021_microbiome_course_data), a genome-scale metabolic model of an organism or community that the file does not name. It holds 3 reactions and 2 genes.
The model file names no subsystems; reactions are grouped by the subsystem or pathway that their identifiers have in BiGG, VMH, KEGG or MetaCyc, so a group may be only a fragment of its pathway.

1. Chloramphenicol extrusion via ABC system
   ATP [cytosol] + Chloramphenicol [cytosol] + H2O [cytosol] -> ADP [cytosol] + Chloramphenicol [extracellular space] + H+ [cytosol] + Phosphate [cytosol]
   Genes: k141_12_494

2. Formaldehyde extrusion  pp
   Formaldehyde [cytosol] + H+ [periplasm] -> Formaldehyde [periplasm] + H+ [cytosol]
   Genes: k141_17_152

3. Phenylethanol extrusiont via ABC system
   ATP [cytosol] + H2O [cytosol] + Phenylethyl alcohol [cytosol] -> ADP [cytosol] + H+ [cytosol] + Phenylethyl alcohol [extracellular space] + Phosphate [cytosol]
   Genes: k141_12_494